One subsystem of AGORA2 Campylobacter jejuni subsp jejuni D2600, a genome-scale metabolic model of Campylobacter jejuni subsp jejuni D2600, version 2.01: 15 reactions and 12 genes.

1. 1-deoxy-D-xylulose 5-phosphate synthase, EC 4.1.3.37
   Glyceraldehyde 3-phosphate + H+ + Pyruvate -> CO2 + 1-deoxy-D-xylulose 5-phosphate  (cytosol)
   Genes: 1093789.3.353.peg

2. 1-deoxy-D-xylulose reductoisomerase, reversible, EC 1.1.1.267
   1-deoxy-D-xylulose 5-phosphate + H+ + NADPH <-> 2-C-methyl-D-erythritol 4-phosphate + NADP+  (cytosol)
   Genes: KY3_RS02675 or WP_002868459.1

3. 2-C-methyl-D-erythritol 4-phosphate cytidylyltransferase, EC 2.7.7.60
   2-C-methyl-D-erythritol 4-phosphate + CTP + H+ -> 4-(cytidine 5-diphospho)-2-C-methyl-D-erythritol + Diphosphate  (cytosol)
   Genes: KY3_RS04480 or KY3_RS05225 or WP_002868243.1

4. 4-(cytidine 5-diphospho)-2-C-methyl-D-erythritol kinase, EC 2.7.1.148
   4-(cytidine 5-diphospho)-2-C-methyl-D-erythritol + ATP -> 2-phospho-4-(cytidine 5-diphospho)-2-C-methyl-D-erythritol + ADP + H+  (cytosol)
   Genes: KY3_RS00990

5. 2-C-methyl-D-erythritol 2,4-cyclodiphosphate synthase, EC 4.6.1.12
   2-phospho-4-(cytidine 5-diphospho)-2-C-methyl-D-erythritol -> 2-C-methyl-D-erythritol 2,4-cyclodiphosphate + CMP  (cytosol)
   Genes: KY3_RS04480

6. 2C-methyl-D-erythritol 2,4 cyclodiphosphate dehydratase, EC 1.17.7.1
   2-C-methyl-D-erythritol 2,4-cyclodiphosphate + NADH -> 1-hydroxy-2-methyl-2-(E)-butenyl 4-diphosphate + H2O + NAD+  (cytosol)
   Genes: KY3_RS03220

7. 1-hydroxy-2-methyl-2-(E)-butenyl 4-diphosphate reductase (dmpp), EC 1.17.1.2
   1-hydroxy-2-methyl-2-(E)-butenyl 4-diphosphate + H+ + NADH -> Dimethylallyl diphosphate + H2O + NAD+  (cytosol)
   Genes: KY3_RS06855 or WP_002857098.1

8. 4-hydroxy-3-methylbut-2-enyl diphosphate reductase (NADP), reversible, EC 1.17.1.2
   1-hydroxy-2-methyl-2-(E)-butenyl 4-diphosphate + H+ + NADPH <-> Dimethylallyl diphosphate + H2O + NADP+  (cytosol)
   Genes: WP_002857098.1 or KY3_RS06855

9. dimethylallyl-diphosphate:leachianone-G 2-dimethylallyltransferase
   Dimethylallyl diphosphate + Leachianone G <-> Diphosphate + Sophoraflavanone G  (cytosol)
   Genes: KY3_RS02940

10. 1-hydroxy-2-methyl-2-(E)-butenyl 4-diphosphate reductase (ipdp), EC 1.17.1.2
   1-hydroxy-2-methyl-2-(E)-butenyl 4-diphosphate + H+ + NADH -> H2O + Isopentenyl diphosphate + NAD+  (cytosol)
   Genes: WP_002857098.1 or KY3_RS06855

11. all-trans-Heptaprenyltransferase, EC 2.5.1.90
   all-trans-Heptaprenyl diphosphate + Isopentenyl diphosphate -> all-trans-Octaprenyl diphosphate + Diphosphate  (cytosol)

12. trans-hexaprenyltranstransferase, EC 2.5.1.30
   all-trans-Hexaprenyl diphosphate + Isopentenyl diphosphate -> all-trans-Heptaprenyl diphosphate + Diphosphate  (cytosol)

13. Hexaprenyl-pyrophosphate-synthase, EC 2.5.1.83
   Farnesyl diphosphate + 3 Isopentenyl diphosphate -> all-trans-Hexaprenyl diphosphate + 3 Diphosphate  (cytosol)

14. isopentenyl-diphosphateNAD(P)+ oxidoreductase, EC 1.17.1.2
   1-hydroxy-2-methyl-2-(E)-butenyl 4-diphosphate + H+ + NADPH -> H2O + Isopentenyl diphosphate + NADP+  (cytosol)
   Genes: KY3_RS06855 or WP_002857098.1

15. S-prenyl-L-cysteine:oxygen oxidoreductase
   H2O + O2 + Prenyl-L-cysteine -> L-cysteine + Hydrogen peroxide + Prenal  (cytosol)
   Genes: WP_002868429.1

Genes: KY3_RS00990, KY3_RS06855, WP_002857098.1, KY3_RS02675, WP_002868459.1, 1093789.3.353.peg, KY3_RS02940, KY3_RS03220, KY3_RS04480, KY3_RS05225, WP_002868243.1, WP_002868429.1

Subsystem: Terpenoid backbone biosynthesis